2-Oxocarboxylic acid metabolism - Cupriavidus malaysiensis
KEGG pathway cup01210
Organism: Cupriavidus malaysiensis (Prokaryotes > Bacteria > Betaproteobacteria > Cupriavidus)
Genes are placed on KEGG's reference pathway by orthology. The organism may not use every step.
Only part of this genome's gene assignments is listed here.
Class: Pathway map

[Valine/isoleucine biosynthesis, pyruvate => valine / 2-oxobutanoate => isoleucine (module M00019, complete in this genome)]
1) Pyruvate => (S)-2-Acetolactate. (S)-2-Acetolactate + CO2 <=> 2 Pyruvate (R00226, EC 2.2.1.6). Catalysed by acetolactate synthase I/II/III large subunit: BKK80_05045, BKK80_07160, BKK80_14130, BKK80_20515, BKK80_21265, BKK80_21320, BKK80_22985, BKK80_26040; acetolactate synthase I/III small subunit: BKK80_07165.
2) (S)-2-Acetolactate <=> 3-Hydroxy-3-methyl-2-oxobutanoic acid (R05071, EC 1.1.1.86). Catalysed by ketol-acid reductoisomerase: BKK80_07170.
3) 3-Hydroxy-3-methyl-2-oxobutanoic acid => (R)-2,3-Dihydroxy-3-methylbutanoate. (R)-2,3-Dihydroxy-3-methylbutanoate + NADP+ <=> 3-Hydroxy-3-methyl-2-oxobutanoic acid + NADPH + H+ (R04440, EC 1.1.1.86). Catalysed by ketol-acid reductoisomerase: BKK80_07170.
  Alternative to steps 2-3: (S)-2-Acetolactate => (R)-2,3-Dihydroxy-3-methylbutanoate. (R)-2,3-Dihydroxy-3-methylbutanoate + NADP+ <=> (S)-2-Acetolactate + NADPH + H+ (R04439, EC 1.1.1.86). Catalysed by ketol-acid reductoisomerase: BKK80_07170.
4) (R)-2,3-Dihydroxy-3-methylbutanoate => 3-Methyl-2-oxobutanoic acid. (R)-2,3-Dihydroxy-3-methylbutanoate <=> 3-Methyl-2-oxobutanoic acid + H2O (R04441, EC 4.2.1.9). Catalysed by dihydroxy-acid dehydratase: BKK80_12350, BKK80_12755, BKK80_17370.
5) 3-Methyl-2-oxobutanoic acid <=> L-Valine. L-Valine + 2-Oxoglutarate <=> 3-Methyl-2-oxobutanoic acid + L-Glutamate (R01214, EC 2.6.1.42). Catalysed by branched-chain amino acid aminotransferase: BKK80_24815.
6) New starting compound: 2-Oxobutanoate => (S)-2-Aceto-2-hydroxybutanoate. Pyruvate + 2-Oxobutanoate <=> (S)-2-Aceto-2-hydroxybutanoate + CO2 (R08648, EC 2.2.1.6). Catalysed by acetolactate synthase I/II/III large subunit: BKK80_05045, BKK80_07160, BKK80_14130, BKK80_20515, BKK80_21265, BKK80_21320, BKK80_22985, BKK80_26040; acetolactate synthase I/III small subunit: BKK80_07165.
7) (S)-2-Aceto-2-hydroxybutanoate <=> (R)-3-Hydroxy-3-methyl-2-oxopentanoate (R05069, EC 1.1.1.86). Catalysed by ketol-acid reductoisomerase: BKK80_07170.
8) (R)-3-Hydroxy-3-methyl-2-oxopentanoate => (R)-2,3-Dihydroxy-3-methylpentanoate. (R)-2,3-Dihydroxy-3-methylpentanoate + NADP+ <=> (R)-3-Hydroxy-3-methyl-2-oxopentanoate + NADPH + H+ (R05068, EC 1.1.1.86). Catalysed by ketol-acid reductoisomerase: BKK80_07170.
9) (R)-2,3-Dihydroxy-3-methylpentanoate => (S)-3-Methyl-2-oxopentanoic acid. (R)-2,3-Dihydroxy-3-methylpentanoate <=> (S)-3-Methyl-2-oxopentanoic acid + H2O (R05070, EC 4.2.1.9). Catalysed by dihydroxy-acid dehydratase: BKK80_12350, BKK80_12755, BKK80_17370.
10) (S)-3-Methyl-2-oxopentanoic acid <=> L-Isoleucine. L-Isoleucine + 2-Oxoglutarate <=> (S)-3-Methyl-2-oxopentanoic acid + L-Glutamate (R02199, EC 2.6.1.42). Catalysed by branched-chain amino acid aminotransferase: BKK80_24815.

[Citrate cycle, first carbon oxidation, oxaloacetate => 2-oxoglutarate (module M00010, complete in this genome)]
1) Oxaloacetate + Acetyl-CoA => Citrate. Citrate + CoA <=> Acetyl-CoA + H2O + Oxaloacetate (R00351, EC 2.3.3.1, 2.3.3.5). Catalysed by citrate synthase: BKK80_15870, BKK80_28425, BKK80_30010; 2-methylcitrate synthase: BKK80_10575, BKK80_15915.
2) Citrate => Isocitrate. Citrate <=> cis-Aconitate + H2O (R01325, EC 4.2.1.3). Catalysed by aconitate hydratase: BKK80_15930; aconitate hydratase 2 / 2-methylisocitrate dehydratase: BKK80_31940. Then: Isocitrate <=> cis-Aconitate + H2O (R01900, EC 4.2.1.3). Catalysed by aconitate hydratase: BKK80_15930; aconitate hydratase 2 / 2-methylisocitrate dehydratase: BKK80_31940. Alternatively: Citrate <=> Isocitrate (R01324, EC 4.2.1.3). Catalysed by aconitate hydratase: BKK80_15930; aconitate hydratase 2 / 2-methylisocitrate dehydratase: BKK80_31940.
3) Isocitrate => 2-Oxoglutarate. Isocitrate + NADP+ <=> Oxalosuccinate + NADPH + H+ (R01899, EC 1.1.1.42). Catalysed by isocitrate dehydrogenase: BKK80_17700, BKK80_24610. Then: Oxalosuccinate <=> 2-Oxoglutarate + CO2 (R00268, EC 1.1.1.42). Catalysed by isocitrate dehydrogenase: BKK80_17700, BKK80_24610. Alternatively: Isocitrate + NADP+ <=> 2-Oxoglutarate + CO2 + NADPH + H+ (R00267, EC 1.1.1.42). Catalysed by isocitrate dehydrogenase: BKK80_17700, BKK80_24610.

[Ornithine biosynthesis, glutamate => ornithine (module M00028, complete in this genome)]
1) L-Glutamate => N-Acetyl-L-glutamate. Acetyl-CoA + L-Glutamate <=> CoA + N-Acetyl-L-glutamate (R00259, EC 2.3.1.1). Catalysed by amino-acid N-acetyltransferase: BKK80_03120; glutamate N-acetyltransferase / amino-acid N-acetyltransferase: BKK80_18535; amino-acid N-acetyltransferase: BKK80_14655.
2) N-Acetyl-L-glutamate => N-Acetyl-L-glutamate 5-phosphate. ATP + N-Acetyl-L-glutamate <=> ADP + N-Acetyl-L-glutamate 5-phosphate (R02649, EC 2.7.2.8). Catalysed by acetylglutamate kinase: BKK80_02760.
3) N-Acetyl-L-glutamate 5-phosphate => N-Acetyl-L-glutamate 5-semialdehyde. N-Acetyl-L-glutamate 5-semialdehyde + Orthophosphate + NADP+ <=> N-Acetyl-L-glutamate 5-phosphate + NADPH + H+ (R03443, EC 1.2.1.38). Catalysed by N-acetyl-gamma-glutamyl-phosphate reductase: BKK80_02810, BKK80_28385.
4) N-Acetyl-L-glutamate 5-semialdehyde => N-Acetylornithine. N-Acetylornithine + 2-Oxoglutarate <=> N-Acetyl-L-glutamate 5-semialdehyde + L-Glutamate (R02283, EC 2.6.1.11). Catalysed by acetylornithine/N-succinyldiaminopimelate aminotransferase: BKK80_17540.
5) N-Acetylornithine => L-Ornithine. N-Acetylornithine + H2O <=> Acetate + L-Ornithine (R00669, EC 3.5.1.16). Catalysed by acetylornithine deacetylase: BKK80_05050, BKK80_11970, BKK80_20480. Alternatively: N-Acetylornithine + L-Glutamate <=> L-Ornithine + N-Acetyl-L-glutamate (R02282, EC 2.3.1.35). Catalysed by glutamate N-acetyltransferase / amino-acid N-acetyltransferase: BKK80_18535.

[Leucine biosynthesis, 2-oxoisovalerate => 2-oxoisocaproate (module M00432, complete in this genome)]
1) 3-Methyl-2-oxobutanoic acid + Acetyl-CoA => alpha-Isopropylmalate. alpha-Isopropylmalate + CoA <=> Acetyl-CoA + 3-Methyl-2-oxobutanoic acid + H2O (R01213, EC 2.3.3.13). Catalysed by 2-isopropylmalate synthase: BKK80_07190, BKK80_10735.
2) alpha-Isopropylmalate => (2R,3S)-3-Isopropylmalate. alpha-Isopropylmalate <=> 2-Isopropylmaleate + H2O (R03968, EC 4.2.1.33). Catalysed by 3-isopropylmalate/(R)-2-methylmalate dehydratase large subunit: BKK80_03135, BKK80_15840, BKK80_20275, BKK80_25240, BKK80_29585; 3-isopropylmalate/(R)-2-methylmalate dehydratase small subunit: BKK80_03140, BKK80_15830, BKK80_20270, BKK80_25245. Then: (2R,3S)-3-Isopropylmalate <=> 2-Isopropylmaleate + H2O (R04001, EC 4.2.1.33). Catalysed by 3-isopropylmalate/(R)-2-methylmalate dehydratase large subunit: BKK80_03135, BKK80_15840, BKK80_20275, BKK80_25240, BKK80_29585; 3-isopropylmalate/(R)-2-methylmalate dehydratase small subunit: BKK80_03140, BKK80_15830, BKK80_20270, BKK80_25245.
3) (2R,3S)-3-Isopropylmalate => 4-Methyl-2-oxopentanoate. (2R,3S)-3-Isopropylmalate + NAD+ <=> (2S)-2-Isopropyl-3-oxosuccinate + NADH + H+ (R04426, EC 1.1.1.85). Catalysed by 3-isopropylmalate dehydrogenase: BKK80_15825, BKK80_30820. Then: 4-Methyl-2-oxopentanoate + CO2 <=> (2S)-2-Isopropyl-3-oxosuccinate (R01652). Non-enzymatic.

[Isoleucine biosynthesis, pyruvate => 2-oxobutanoate (module M00535, partly present)]
1) Pyruvate => (R)-2-Methylmalate. Reaction R07399.
2) (R)-2-Methylmalate => 2-Methylmaleate. (R)-2-Methylmalate <=> 2-Methylmaleate + H2O (R03896, EC 4.2.1.35). Catalysed by 3-isopropylmalate/(R)-2-methylmalate dehydratase large subunit: BKK80_03135, BKK80_15840, BKK80_20275, BKK80_25240, BKK80_29585; 3-isopropylmalate/(R)-2-methylmalate dehydratase small subunit: BKK80_03140, BKK80_15830, BKK80_20270, BKK80_25245.
3) 2-Methylmaleate => D-erythro-3-Methylmalate. 2-Methylmaleate + H2O <=> D-erythro-3-Methylmalate (R03898, EC 4.2.1.35). Catalysed by 3-isopropylmalate/(R)-2-methylmalate dehydratase large subunit: BKK80_03135, BKK80_15840, BKK80_20275, BKK80_25240, BKK80_29585; 3-isopropylmalate/(R)-2-methylmalate dehydratase small subunit: BKK80_03140, BKK80_15830, BKK80_20270, BKK80_25245.
4) D-erythro-3-Methylmalate => 2-Oxobutanoate. 2-Oxobutanoate + CO2 + NADH + H+ <=> D-erythro-3-Methylmalate + NAD+ (R00994, EC 1.1.1.85). Catalysed by 3-isopropylmalate dehydrogenase: BKK80_15825, BKK80_30820.

[Further reactions]
  L-Aspartate => 4-Phospho-L-aspartate. ATP + L-Aspartate <=> ADP + 4-Phospho-L-aspartate (R00480, EC 2.7.2.4). Catalysed by aspartate kinase: BKK80_09275.
  4-Phospho-L-aspartate => L-Aspartate 4-semialdehyde. L-Aspartate 4-semialdehyde + Orthophosphate + NADP+ <=> 4-Phospho-L-aspartate + NADPH + H+ (R02291, EC 1.2.1.11). Catalysed by aspartate-semialdehyde dehydrogenase: BKK80_15820.
  2-Oxoglutarate <=> L-Glutamate. L-Alanine + 2-Oxoglutarate <=> Pyruvate + L-Glutamate (R00258, EC 2.6.1.2). Catalysed by alanine-synthesizing transaminase: BKK80_14300.
  Links 2-Oxoglutarate + L-Phenylalanine and L-Glutamate + Phenylpyruvate. L-Phenylalanine + 2-Oxoglutarate <=> Phenylpyruvate + L-Glutamate (R00694, EC 2.6.1.1). Catalysed by aspartate aminotransferase: BKK80_05040, BKK80_11335, BKK80_27120.
  Links 2-Oxoglutarate + L-Tyrosine and L-Glutamate + 3-(4-Hydroxyphenyl)pyruvate. L-Tyrosine + 2-Oxoglutarate <=> 3-(4-Hydroxyphenyl)pyruvate + L-Glutamate (R00734, EC 2.6.1.1). Catalysed by aspartate aminotransferase: BKK80_05040, BKK80_11335, BKK80_27120.
  2-Oxoglutarate => Succinyl-CoA. 2-Oxoglutarate + CoA + NAD+ <=> Succinyl-CoA + CO2 + NADH + H+ (R08549, EC 1.2.1.105). Catalysed by 2-oxoglutarate dehydrogenase E1 component: BKK80_14565; dihydrolipoyl dehydrogenase: BKK80_13110, BKK80_14555, BKK80_29170, BKK80_31530; 2-oxoglutarate dehydrogenase E2 component (dihydrolipoamide succinyltransferase): BKK80_14560.
  2-Oxoadipate => Glutaryl-CoA. 2-Oxoadipate + CoA + NAD+ <=> Glutaryl-CoA + CO2 + NADH + H+ (R01933, EC 1.2.1.-). Catalysed by dihydrolipoyl dehydrogenase: BKK80_13110, BKK80_14555, BKK80_29170, BKK80_31530; 2-oxoglutarate dehydrogenase E2 component (dihydrolipoamide succinyltransferase): BKK80_14560.
  2-Oxoadipate <=> L-2-Aminoadipate. L-2-Aminoadipate + 2-Oxoglutarate <=> 2-Oxoadipate + L-Glutamate (R01939, EC 2.6.1.39). Catalysed by 2-aminoadipate transaminase: BKK80_16005, BKK80_30110.
  Pyruvate => Acetyl-CoA. Pyruvate + CoA + NAD+ <=> Acetyl-CoA + CO2 + NADH + H+ (R00209, EC 1.2.1.104). Catalysed by pyruvate dehydrogenase E1 component: BKK80_13125; dihydrolipoyl dehydrogenase: BKK80_13110, BKK80_14555, BKK80_29170, BKK80_31530; pyruvate dehydrogenase E2 component (dihydrolipoyllysine-residue acetyltransferase): BKK80_13120, BKK80_20765, BKK80_31525.
  3-Methyl-2-oxobutanoic acid => 2-Methylpropanoyl-CoA. 3-Methyl-2-oxobutanoic acid + CoA + NAD+ <=> 2-Methylpropanoyl-CoA + CO2 + NADH + H+ (R01210, EC 1.2.1.25). Catalysed by 2-oxoisovalerate dehydrogenase E1 component subunit alpha: BKK80_24575; 2-oxoisovalerate dehydrogenase E1 component subunit beta: BKK80_24570; dihydrolipoyl dehydrogenase: BKK80_13110, BKK80_14555, BKK80_29170, BKK80_31530; 2-oxoisovalerate dehydrogenase E2 component (dihydrolipoyl transacylase): BKK80_24565; 2-oxoisovalerate dehydrogenase E1 component: BKK80_31515.
  2-Oxobutanoate <=> (S)-2-Aminobutanoate. (S)-2-Aminobutanoate + 2-Oxoglutarate <=> 2-Oxobutanoate + L-Glutamate (R10991, EC 2.6.1.42). Catalysed by branched-chain amino acid aminotransferase: BKK80_24815.
  (S)-3-Methyl-2-oxopentanoic acid => (S)-2-Methylbutanoyl-CoA. (S)-3-Methyl-2-oxopentanoic acid + CoA + NAD+ <=> (S)-2-Methylbutanoyl-CoA + CO2 + NADH + H+ (R03171, EC 1.2.1.25). Catalysed by 2-oxoisovalerate dehydrogenase E1 component subunit alpha: BKK80_24575; 2-oxoisovalerate dehydrogenase E1 component subunit beta: BKK80_24570; dihydrolipoyl dehydrogenase: BKK80_13110, BKK80_14555, BKK80_29170, BKK80_31530; 2-oxoisovalerate dehydrogenase E2 component (dihydrolipoyl transacylase): BKK80_24565; 2-oxoisovalerate dehydrogenase E1 component: BKK80_31515.
  Oxaloacetate <=> L-Aspartate. L-Aspartate + 2-Oxoglutarate <=> Oxaloacetate + L-Glutamate (R00355, EC 2.6.1.1). Catalysed by aspartate aminotransferase: BKK80_05040, BKK80_11335, BKK80_27120.
  alpha-Isopropylmalate => (2R,3S)-3-Isopropylmalate. (2R,3S)-3-Isopropylmalate <=> alpha-Isopropylmalate (R10170, EC 4.2.1.33). Catalysed by 3-isopropylmalate/(R)-2-methylmalate dehydratase large subunit: BKK80_03135, BKK80_15840, BKK80_20275, BKK80_25240, BKK80_29585; 3-isopropylmalate/(R)-2-methylmalate dehydratase small subunit: BKK80_03140, BKK80_15830, BKK80_20270, BKK80_25245.
  (2R,3S)-3-Isopropylmalate => 4-Methyl-2-oxopentanoate. (2R,3S)-3-Isopropylmalate + NAD+ <=> 4-Methyl-2-oxopentanoate + CO2 + NADH + H+ (R10052, EC 1.1.1.85). Catalysed by 3-isopropylmalate dehydrogenase: BKK80_15825, BKK80_30820.
  4-Methyl-2-oxopentanoate <=> L-Leucine. L-Leucine + 2-Oxoglutarate <=> 4-Methyl-2-oxopentanoate + L-Glutamate (R01090, EC 2.6.1.42). Catalysed by branched-chain amino acid aminotransferase: BKK80_24815.
  4-Methyl-2-oxopentanoate => 3-Methylbutanoyl-CoA. 4-Methyl-2-oxopentanoate + CoA + NAD+ <=> 3-Methylbutanoyl-CoA + CO2 + NADH + H+ (R01651, EC 1.2.1.25). Catalysed by 2-oxoisovalerate dehydrogenase E1 component subunit alpha: BKK80_24575; 2-oxoisovalerate dehydrogenase E1 component subunit beta: BKK80_24570; dihydrolipoyl dehydrogenase: BKK80_13110, BKK80_14555, BKK80_29170, BKK80_31530; 2-oxoisovalerate dehydrogenase E2 component (dihydrolipoyl transacylase): BKK80_24565; 2-oxoisovalerate dehydrogenase E1 component: BKK80_31515.
  L-Alanine <=> Pyruvate. L-Alanine + Glyoxylate <=> Pyruvate + Glycine (R00369, EC 2.6.1.-). Catalysed by 2-aminoadipate transaminase: BKK80_16005, BKK80_30110.
  2-(2'-Methylthio)ethylmalic acid <=> 3-(2'-Methylthio)ethylmalic acid (R08620, EC 4.2.1.170). Catalysed by 3-isopropylmalate/(R)-2-methylmalate dehydratase large subunit: BKK80_03135, BKK80_15840, BKK80_20275, BKK80_25240, BKK80_29585.
  Links 2-Oxo-5-methylthiopentanoic acid and Homomethionine. 2-Oxo-5-methylthiopentanoic acid + L-Amino acid <=> Homomethionine + 2-Oxo acid (R08622, EC 2.6.1.-). Catalysed by branched-chain amino acid aminotransferase: BKK80_24815.
  2-(3'-Methylthio)propylmalic acid <=> 3-(3'-Methylthio)propylmalic acid (R08624, EC 4.2.1.170). Catalysed by 3-isopropylmalate/(R)-2-methylmalate dehydratase large subunit: BKK80_03135, BKK80_15840, BKK80_20275, BKK80_25240, BKK80_29585.
  Links 2-Oxo-6-methylthiohexanoic acid and Dihomomethionine. 2-Oxo-6-methylthiohexanoic acid + L-Amino acid <=> Dihomomethionine + 2-Oxo acid (R08626, EC 2.6.1.-). Catalysed by branched-chain amino acid aminotransferase: BKK80_24815.
  2-(4'-Methylthio)butylmalic acid <=> 3-(4'-Methylthio)butylmalic acid (R08628, EC 4.2.1.170). Catalysed by 3-isopropylmalate/(R)-2-methylmalate dehydratase large subunit: BKK80_03135, BKK80_15840, BKK80_20275, BKK80_25240, BKK80_29585.
  2-(5'-Methylthio)pentylmalic acid <=> 3-(5'-Methylthio)pentylmalic acid (R08634, EC 4.2.1.170). Catalysed by 3-isopropylmalate/(R)-2-methylmalate dehydratase large subunit: BKK80_03135, BKK80_15840, BKK80_20275, BKK80_25240, BKK80_29585.
  2-(6'-Methylthio)hexylmalic acid <=> 3-(6'-Methylthio)hexylmalic acid (R08641, EC 4.2.1.170). Catalysed by 3-isopropylmalate/(R)-2-methylmalate dehydratase large subunit: BKK80_03135, BKK80_15840, BKK80_20275, BKK80_25240, BKK80_29585.
  2-(7'-Methylthio)heptylmalic acid <=> 3-(7'-Methylthio)heptylmalic acid (R08645, EC 4.2.1.170). Catalysed by 3-isopropylmalate/(R)-2-methylmalate dehydratase large subunit: BKK80_03135, BKK80_15840, BKK80_20275, BKK80_25240, BKK80_29585.

[Modules complete in this genome]
  Valine/isoleucine biosynthesis, pyruvate => valine / 2-oxobutanoate => isoleucine (M00019)
  Ornithine biosynthesis, glutamate => ornithine (M00028)
  Citrate cycle, first carbon oxidation, oxaloacetate => 2-oxoglutarate (M00010)
  Citrate cycle, second carbon oxidation, 2-oxoglutarate => oxaloacetate (M00011)
  Leucine biosynthesis, 2-oxoisovalerate => 2-oxoisocaproate (M00432)
  Pyruvate oxidation, pyruvate => acetyl-CoA (M00307)
